525284.18 (emmamglass/Gardnerella_Pangenome): genome-scale metabolic model of Gardnerella vaginalis ATCC 14019
File 525284.18.sbml in the GitHub repository emmamglass/Gardnerella_Pangenome.

The model has 785 reactions, 875 metabolites and 497 genes. Metabolites by compartment: cytosol 830, extracellular 45.
The model file names no subsystems; reactions are grouped by the subsystem or pathway that their identifiers have in BiGG, VMH, KEGG or MetaCyc, so a group may be only a fragment of its pathway.

Subsystems (reactions, genes):
- Reactions with no subsystem: 100, 69
- Purine metabolism: 67, 68
- Exchange and demand reactions: 46, 0
- Transport: 43, 0
- Pyrimidine metabolism: 38, 51
- Fatty acid biosynthesis: 36, 6
- Glycolysis / Gluconeogenesis: 20, 32
- Metabolism of xenobiotics by cytochrome P450: 20, 2
- Aminoacyl-tRNA biosynthesis: 19, 24
- Arginine and proline metabolism: 16, 13
- Pentose phosphate pathway: 16, 21
- Starch and sucrose metabolism: 15, 22
- Cysteine and methionine metabolism: 15, 18
- One carbon pool by folate: 14, 10
- Amino sugar and nucleotide sugar metabolism: 13, 12
- Nicotinate and nicotinamide metabolism: 13, 14
- Phenylalanine, tyrosine and tryptophan biosynthesis: 12, 12
- Porphyrin and chlorophyll metabolism: 12, 13
- Folate biosynthesis: 11, 6
- Thiamine metabolism: 9, 8
- Glycine, serine and threonine metabolism: 9, 11
- Alanine, aspartate and glutamate metabolism: 9, 13
- Terpenoid backbone biosynthesis: 9, 6
- Peptidoglycan biosynthesis: 8, 12
- Galactose metabolism: 8, 19
- Pantothenate and CoA biosynthesis: 8, 7
- Glycerolipid metabolism: 7, 9
- Pentose and glucuronate interconversions: 7, 8
- Fructose and mannose metabolism: 7, 7
- Ubiquinone and other terpenoid-quinone biosynthesis: 7, 4
- Selenocompound metabolism: 6, 15
- Glycerophospholipid metabolism: 6, 6
- Streptomycin biosynthesis: 6, 11
- Phenylalanine metabolism: 6, 10
- Drug metabolism - other enzymes: 6, 5
- Propanoate metabolism: 5, 6
- Tyrosine metabolism: 5, 5
- Pyruvate metabolism: 4, 4
- Inositol phosphate metabolism: 4, 1
- Vitamin B6 metabolism: 4, 4
- Valine, leucine and isoleucine degradation: 4, 3
- Aminobenzoate degradation: 4, 5
- Drug metabolism - cytochrome P450: 4, 2
- Primary bile acid biosynthesis: 4, 1
- Riboflavin metabolism: 4, 3
- Limonene and pinene degradation: 4, 1
- Valine, leucine and isoleucine biosynthesis: 3, 3
- Glyoxylate and dicarboxylate metabolism: 3, 4
- Lysine biosynthesis: 3, 5
- Nitrogen metabolism: 3, 5
- D-Glutamine and D-glutamate metabolism: 3, 4
- Tryptophan metabolism: 3, 3
- Sphingolipid metabolism: 3, 6
- Carbon fixation in photosynthetic organisms: 3, 3
- Methane metabolism: 3, 3
- D-Alanine metabolism: 2, 4
- Taurine and hypotaurine metabolism: 2, 2
- ribose phosphorylation: 2, 1
- Chloroalkane and chloroalkene degradation: 2, 3
- Naphthalene degradation: 2, 2
- Fatty Acid Degradation: 2, 3
- Butanoate metabolism: 2, 2
- Citrate cycle (TCA cycle): 2, 3
- molybdenum cofactor biosynthesis: 2, 4
- Cyanoamino acid metabolism: 2, 2
- Biotin metabolism: 2, 2
- Histidine metabolism: 2, 1
- Glutathione metabolism: 2, 1
- yersiniabactin biosynthesis: 2, 0
- Biosynthesis of unsaturated fatty acids: 1, 1
- cyanate degradation: 1, 2
- Phenylpropanoid biosynthesis: 1, 2
- Synthesis and degradation of ketone bodies: 1, 1
- Ascorbate and aldarate metabolism: 1, 1
- N-Glycan biosynthesis: 1, 1
- lactose degradation II: 1, 4
- enterobacterial common antigen biosynthesis: 1, 1
- Retinol metabolism: 1, 1
- phenazine-1-carboxylate biosynthesis: 1, 1
- Steroid hormone biosynthesis: 1, 1
- Biosynthesis of ansamycins: 1, 1
- Zeatin biosynthesis: 1, 1
- base-degraded thiamine salvage: 1, 1
- Glycosphingolipid biosynthesis - ganglio series: 1, 3
- Caprolactam degradation: 1, 1
- Styrene degradation: 1, 2
- Nitrotoluene degradation: 1, 1
- Butirosin and neomycin biosynthesis: 1, 1
- superpathway of seleno-compound metabolism: 1, 2
- Sulfur metabolism: 1, 1
- Fatty acid elongation: 1, 1
- S-methyl-5'-thioadenosine degradation III: 1, 1
- Chlorocyclohexane and chlorobenzene degradation: 1, 1
- indolmycin biosynthesis: 1, 0
- sulfide oxidation IV (metazoa): 1, 0
- pyridoxal 5'-phosphate biosynthesis II: 1, 0
- lovastatin biosynthesis: 1, 0
- superpathway of coenzyme A biosynthesis III (mammals): 1, 0
- superpathway of indole-3-acetate conjugate biosynthesis: 1, 0
- L-methionine biosynthesis I: 1, 0
- superpathway of chorismate metabolism: 1, 0
- Steroid biosynthesis: 1, 0
- hydrogen sulfide biosynthesis II (mammalian): 1, 0
- assimilatory sulfate reduction II: 1, 0
- sulfur oxidation II (Fe+3-dependent): 1, 0
- oleate biosynthesis III (cyanobacteria): 1, 0
- hydrogen production I: 1, 0
- nitrogen fixation I (ferredoxin): 1, 0
- heptadecane biosynthesis: 1, 0

Biomass reaction Biomass Reaction: 0.4 Protein biosynthesis + 0.15 RNA transcription + 0.05 DNA replication + 0.05 Lipid + 0.2 Cofactor Pool + 20 H2O + 20 ATP => Biomass + 20 ADP + 20 Phosphate